# Cardiolipin Biosynthesis CL(16:0/16:1(9Z)/22:5(7Z,10Z,13Z,16Z,19Z)/16:1(9Z)) (SMP0077292, PW078308)

Organism: Bos taurus
Category: Metabolite Pathway / Metabolic
Propagated by homology from SMP0027095

## Summary
Cardiolipin (CL) is an important component of the inner mitochondrial membrane where it constitutes about 20% of the total lipid composition. It is essential for the optimal function of numerous enzymes that are involved in mitochondrial energy metabolism. (Wikipedia) Cardiolipin biosynthesis occurs mainly in the mitochondria, but there also exists an alternative synthesis route for CDP-diacylglycerol that takes place in the endoplasmic reticulum. This second route may supplement this pathway. All membrane-localized enzymes are coloured dark green in the image. First, dihydroxyacetone phosphate (or glycerone phosphate) from glycolysis is used by the cytosolic enzyme glycerol-3-phosphate dehydrogenase [NAD(+)] to synthesize sn-glycerol 3-phosphate. Second, the mitochondrial outer membrane enzyme glycerol-3-phosphate acyltransferase esterifies an acyl-group to the sn-1 position of sn-glycerol 3-phosphate to form 1-acyl-sn-glycerol 3-phosphate (lysophosphatidic acid or LPA). Third, the enzyme 1-acyl-sn-glycerol-3-phosphate acyltransferase converts LPA into phosphatidic acid (PA or 1,2-diacyl-sn-glycerol 3-phosphate) by esterifying an acyl-group to the sn-2 position of the glycerol backbone. PA is then transferred to the inner mitochondrial membrane to continue cardiolipin synthesis. Fourth, magnesium-dependent phosphatidate cytidylyltransferase catalyzes the conversion of PA into CDP-diacylglycerol. Fifth, CDP-diacylglycerol--glycerol-3-phosphate 3-phosphatidyltransferase synthesizes phosphatidylglycerophosphate (PGP). Sixth, phosphatidylglycerophosphatase and protein-tyrosine phosphatase dephosphorylates PGP to form phosphatidylglycerol (PG). Last, cardiolipin synthase catalyzes the synthesis of cardiolipin by transferring a phosphatidyl group from a second CDP-diacylglycerol to PG. It requires a divalent metal cation cofactor.

## Proteins
Glycerol-3-phosphate dehydrogenase [NAD(+)], cytoplasmic (GPD1, Q5EA88); Phosphatidate cytidylyltransferase 2 (CDS2, A0JNC1); Dihydroxyacetone phosphate acyltransferase (GNPAT, A4IF87); CDP-diacylglycerol--glycerol-3-phosphate 3-phosphatidyltransferase, mitochondrial (PGS1, Q2KJ28); CRLS1 protein (CRLS1, A5PJS7); Protein tyrosine phosphatase, mitochondrial 1 (PTPMT1, Q2NKZ7); 1-acyl-sn-glycerol-3-phosphate acyltransferase delta (AGPAT4, Q5E9R2)

## Metabolites
CDP-DG(16:0/16:1(9Z)); CDP-DG(22:5(7Z,10Z,13Z,16Z,19Z)/16:1(9Z)); CL(16:0/16:1(9Z)/22:5(7Z,10Z,13Z,16Z,19Z)/16:1(9Z)); Coenzyme A; Cytidine monophosphate; Cytidine triphosphate; Dihydroxyacetone phosphate; Glycerol 3-phosphate; Hydrogen Ion; LPA(16:0/0:0); NAD; NADH; PA(16:0/16:1(9Z)); PG(16:0/16:1(9Z)); PGP(16:0/16:1(9Z)); Palmitoleyl-CoA; Palmityl-CoA; Phosphate; Pyrophosphate; Water

## Steps
1. NADH + Dihydroxyacetone phosphate + Hydrogen Ion => NAD + Glycerol 3-phosphate; catalyst: Glycerol-3-phosphate dehydrogenase [NAD(+)], cytoplasmic (GPD1)
2. Palmityl-CoA + Glycerol 3-phosphate => Coenzyme A + LPA(16:0/0:0); catalyst: Dihydroxyacetone phosphate acyltransferase (GNPAT)
3. LPA(16:0/0:0) + Palmitoleyl-CoA => Coenzyme A + PA(16:0/16:1(9Z)); catalyst: 1-acyl-sn-glycerol-3-phosphate acyltransferase delta (AGPAT4)
4. Transport: PA(16:0/16:1(9Z)) [Mitochondrial Outer Membrane] => PA(16:0/16:1(9Z)) [Mitochondrial Inner Membrane]
5. Cytidine triphosphate + PA(16:0/16:1(9Z)) => CDP-DG(16:0/16:1(9Z)) + Pyrophosphate; catalyst: Phosphatidate cytidylyltransferase 2 (CDS2); EC 2.7.7.41
6. CDP-DG(16:0/16:1(9Z)) + Glycerol 3-phosphate => PGP(16:0/16:1(9Z)) + Cytidine monophosphate; catalyst: CDP-diacylglycerol--glycerol-3-phosphate 3-phosphatidyltransferase, mitochondrial (PGS1); EC 2.7.8.5
7. PGP(16:0/16:1(9Z)) + Water => PG(16:0/16:1(9Z)) + Phosphate; catalyst: Protein tyrosine phosphatase, mitochondrial 1 (PTPMT1)
8. PG(16:0/16:1(9Z)) + CDP-DG(22:5(7Z,10Z,13Z,16Z,19Z)/16:1(9Z)) => Cytidine monophosphate + CL(16:0/16:1(9Z)/22:5(7Z,10Z,13Z,16Z,19Z)/16:1(9Z)); catalyst: CRLS1 protein (CRLS1)

## Linked pathways
Glycolysis via Dihydroxyacetone phosphate

## References
PMID 22409430, PMID 16305752, PMID 19393038